One subsystem of AU3 (SystemsBioinformatics/pub-data), a genome-scale metabolic model of Lactiplantibacillus plantarum WCFS1: 11 reactions and 19 genes.

1. Phosphoglucomutase, EC 5.4.2.2, 5.4.2.5, 5.4.2.8
   D-Glucose 1-phosphate ⇌ D-Glucose 6-phosphate  (cytosol)
   Genes: (lp_0764) or (lp_0027) or (lp_0066) or (lp_0820)

2. Myo Inositol 1 phosphate synthase, EC 5.5.1.4
   D-Glucose 6-phosphate → 1D-myo-Inositol 1-phosphate  (cytosol)
   Genes: lp_1005

3. Myo-inositol 1-phosphatase, EC 3.1.3.25
   1D-myo-Inositol 1-phosphate + H2O → Phosphate + Myo-Inositol  (cytosol)
   Genes: lp_2147

4. Inositol 2-dehydrogenase, EC 1.1.1.18
   Myo-Inositol + NAD+ → H+ + 2-Inosose + NADH  (cytosol)
   Genes: (lp_3606) or (lp_3605) or (lp_3612) or (lp_3608)

5. 1D-myo-Inositol 4-phosphate phosphohydrolase, EC 3.1.3.25
   H2O + 1D-myo-Inositol 4-phosphate → Myo-Inositol + Phosphate  (cytosol)
   Genes: lp_2147

6. Hexokinase (D-glucose:ATP), EC 2.7.1.1, 2.7.1.2
   ATP C10H12N5O13P3 + D-Glucose → ADP C10H12N5O10P2 + D-Glucose 6-phosphate + H+  (cytosol)
   Genes: lp_1573

7. 1D-myo-Inositol 3-phosphate phosphohydrolase, EC 3.1.3.25
   H2O + 1D-myo-Inositol 3-phosphate → Phosphate + Myo-Inositol  (cytosol)
   Genes: lp_2147

8. Glucose-1-phosphate thymidylyltransferase, EC 2.7.7.24
   DTTP C10H13N2O14P3 + D-Glucose 1-phosphate + H+ → Diphosphate + DTDPglucose  (cytosol)
   Genes: (lp_1186) or (lp_0343)

9. DTDPglucose 4,6-dehydratase, EC 4.2.1.46
   DTDPglucose → H2O + DTDP-4-dehydro-6-deoxy-D-glucose  (cytosol)
   Genes: (lp_1189) or (lp_3012) or (lp_3098) or (lp_0344)

10. DTDP-4-dehydrorhamnose 3,5-epimerase, EC 5.1.3.13
   DTDP-4-dehydro-6-deoxy-D-glucose → DTDP-4-dehydro-6-deoxy-L-mannose  (cytosol)
   Genes: lp_1188

11. DTDP-4-dehydrorhamnose reductase, EC 1.1.1.133
   NADPH + DTDP-4-dehydro-6-deoxy-L-mannose + H+ → NADP+ + DTDP-L-rhamnose  (cytosol)
   Genes: lp_1190

Subsystem: map00521